A KEGG organism pathway
Organism: Corynebacterium glutamicum R (Prokaryotes > Bacteria > Actinomycetota > Corynebacterium) (part 2 of 6)
Projected from a reference pathway through KEGG orthologs, so not all of it need apply to this organism.

Reaction sequence 10:
(9) L-Homocysteine <=> L-Methionine. 5-Methyltetrahydrofolate + L-Homocysteine <=> Tetrahydrofolate + L-Methionine (R00946, EC 2.1.1.13). Catalysed by 5-methyltetrahydrofolate--homocysteine methyltransferase: cgR_1567. Alternatively: 5-Methyltetrahydropteroyltri-L-glutamate + L-Homocysteine <=> Tetrahydropteroyltri-L-glutamate + L-Methionine (R04405, EC 2.1.1.14). Catalysed by 5-methyltetrahydropteroyltriglutamate--homocysteine methyltransferase: cgR_1223, cgR_2012.

Reaction sequence 11:
(1) Oxaloacetate <=> Phosphoenolpyruvate. GTP + Oxaloacetate <=> GDP + Phosphoenolpyruvate + CO2 (R00431, EC 4.1.1.32). Catalysed by phosphoenolpyruvate carboxykinase (GTP): cgR_2751. Alternatively: ITP + Oxaloacetate <=> IDP + Phosphoenolpyruvate + CO2 (R00726, EC 4.1.1.32). Catalysed by phosphoenolpyruvate carboxykinase (GTP): cgR_2751.
(2) Phosphoenolpyruvate <=> 2-Phospho-D-glycerate. Reaction R00658 (cgR_1071), as in step 9 of reaction sequence 7.
(3) 2-Phospho-D-glycerate <=> 3-Phospho-D-glycerate. Reaction R01518 (cgR_0474), as in step 8 of reaction sequence 7.
(4) 3-Phospho-D-glycerate <=> 3-Phospho-D-glyceroyl phosphate. Reaction R01512 (cgR_1635), as in step 7 of reaction sequence 7.
(5) 3-Phospho-D-glyceroyl phosphate <=> D-Glyceraldehyde 3-phosphate. Reaction R01061 (cgR_1038, cgR_1636), as in step 6 of reaction sequence 7.
(6) D-Glyceraldehyde 3-phosphate <=> Glycerone phosphate. Reaction R01015 (cgR_1634), as in step 5 of reaction sequence 7.
(7) Glycerone phosphate + D-Glyceraldehyde 3-phosphate <=> D-Fructose 1,6-bisphosphate. Reaction R01068 (cgR_2667), as in step 4 of reaction sequence 7.
(8) D-Fructose 1,6-bisphosphate <=> D-Fructose 6-phosphate. D-Fructose 1,6-bisphosphate + H2O <=> D-Fructose 6-phosphate + Orthophosphate (R00762, EC 3.1.3.11). Catalysed by fructose-1,6-bisphosphatase II: cgR_1103.

Reaction sequence 12:
(1) D-Glyceraldehyde 3-phosphate + Pyruvate <=> 1-Deoxy-D-xylulose 5-phosphate. Pyruvate + D-Glyceraldehyde 3-phosphate <=> 1-Deoxy-D-xylulose 5-phosphate + CO2 (R05636, EC 2.2.1.7). Catalysed by 1-deoxy-D-xylulose-5-phosphate synthase: cgR_1731.
(2) 1-Deoxy-D-xylulose 5-phosphate <=> 2-C-Methyl-D-erythritol 4-phosphate. 2-C-Methyl-D-erythritol 4-phosphate + NADP+ <=> 1-Deoxy-D-xylulose 5-phosphate + NADPH + H+ (R05688, EC 1.1.1.267). Catalysed by 1-deoxy-D-xylulose-5-phosphate reductoisomerase: cgR_1844.
(3) 2-C-Methyl-D-erythritol 4-phosphate <=> 4-(Cytidine 5'-diphospho)-2-C-methyl-D-erythritol. 2-C-Methyl-D-erythritol 4-phosphate + CTP <=> 4-(Cytidine 5'-diphospho)-2-C-methyl-D-erythritol + Diphosphate (R05633, EC 2.7.7.60). Catalysed by 2-C-methyl-D-erythritol 4-phosphate cytidylyltransferase: cgR_2564.
(4) 4-(Cytidine 5'-diphospho)-2-C-methyl-D-erythritol <=> 2-Phospho-4-(cytidine 5'-diphospho)-2-C-methyl-D-erythritol. 4-(Cytidine 5'-diphospho)-2-C-methyl-D-erythritol + ATP <=> 2-Phospho-4-(cytidine 5'-diphospho)-2-C-methyl-D-erythritol + ADP (R05634, EC 2.7.1.148). Catalysed by 4-diphosphocytidyl-2-C-methyl-D-erythritol kinase: cgR_1012.
(5) 2-Phospho-4-(cytidine 5'-diphospho)-2-C-methyl-D-erythritol <=> 2-C-Methyl-D-erythritol 2,4-cyclodiphosphate. 2-Phospho-4-(cytidine 5'-diphospho)-2-C-methyl-D-erythritol <=> 2-C-Methyl-D-erythritol 2,4-cyclodiphosphate + CMP (R05637, EC 4.6.1.12). Catalysed by 2-C-methyl-D-erythritol 2,4-cyclodiphosphate synthase: cgR_2563.
(6) 2-C-Methyl-D-erythritol 2,4-cyclodiphosphate <=> 1-Hydroxy-2-methyl-2-butenyl 4-diphosphate. 2-C-Methyl-D-erythritol 2,4-cyclodiphosphate + 2 Reduced ferredoxin <=> 1-Hydroxy-2-methyl-2-butenyl 4-diphosphate + H2O + 2 Oxidized ferredoxin (R08689, EC 1.17.7.1). Catalysed by (E)-4-hydroxy-3-methylbut-2-enyl-diphosphate synthase: cgR_1842. Alternatively: 1-Hydroxy-2-methyl-2-butenyl 4-diphosphate + H2O + Oxidized flavodoxin <=> 2-C-Methyl-D-erythritol 2,4-cyclodiphosphate + Reduced flavodoxin (R10859, EC 1.17.7.3). Catalysed by (E)-4-hydroxy-3-methylbut-2-enyl-diphosphate synthase: cgR_1842.
(7) 1-Hydroxy-2-methyl-2-butenyl 4-diphosphate <=> Isopentenyl diphosphate. 1-Hydroxy-2-methyl-2-butenyl 4-diphosphate + 2 Reduced ferredoxin + 2 H+ <=> Isopentenyl diphosphate + 2 Oxidized ferredoxin + H2O (R05884, EC 1.17.7.4). Catalysed by 4-hydroxy-3-methylbut-2-en-1-yl diphosphate reductase: cgR_1109.
(8) Isopentenyl diphosphate <=> Dimethylallyl diphosphate (R01123, EC 5.3.3.2). Catalysed by isopentenyl-diphosphate Delta-isomerase: cgR_2177.

Reaction sequence 13:
(1) L-Glutamyl-tRNA(Glu) <=> (S)-4-Amino-5-oxopentanoate. L-Glutamyl-tRNA(Glu) + NADPH + H+ <=> (S)-4-Amino-5-oxopentanoate + tRNA(Glu) + NADP+ (R04109, EC 1.2.1.70). Catalysed by glutamyl-tRNA reductase: cgR_0488.
(2) (S)-4-Amino-5-oxopentanoate <=> 5-Aminolevulinate. 5-Aminolevulinate <=> (S)-4-Amino-5-oxopentanoate (R02272, EC 5.4.3.8). Catalysed by glutamate-1-semialdehyde 2,1-aminomutase: cgR_0507.
(3) 5-Aminolevulinate <=> Porphobilinogen. 2 5-Aminolevulinate <=> Porphobilinogen + 2 H2O (R00036, EC 4.2.1.24). Catalysed by porphobilinogen synthase: cgR_0501.
(4) Porphobilinogen <=> Hydroxymethylbilane. 4 Porphobilinogen + H2O <=> Hydroxymethylbilane + 4 Ammonia (R00084, EC 2.5.1.61). Catalysed by hydroxymethylbilane synthase: cgR_0489.
(5) Hydroxymethylbilane <=> Uroporphyrinogen III. Hydroxymethylbilane <=> Uroporphyrinogen III + H2O (R03165, EC 4.2.1.75). Catalysed by uroporphyrinogen III methyltransferase / synthase: cgR_0499.
(6) Uroporphyrinogen III <=> Coproporphyrinogen III. Uroporphyrinogen III <=> Coproporphyrinogen III + 4 CO2 (R03197, EC 4.1.1.37). Catalysed by uroporphyrinogen decarboxylase: cgR_0505.
(7) Coproporphyrinogen III <=> Coproporphyrin III. Coproporphyrinogen III + 3 Oxygen <=> Coproporphyrin III + 3 Hydrogen peroxide (R04178, EC 1.3.3.15). Catalysed by protoporphyrinogen/coproporphyrinogen III oxidase: cgR_0506.
(8) Coproporphyrin III <=> Fe-coproporphyrin III. Fe-coproporphyrin III + 2 H+ <=> Coproporphyrin III + Fe2+ (R11329, EC 4.99.1.9). Catalysed by protoporphyrin/coproporphyrin ferrochelatase: cgR_1595.
(9) Fe-coproporphyrin III <=> Heme. Fe-coproporphyrin III + 2 Hydrogen peroxide <=> Heme + 2 CO2 + 4 H2O (R11522, EC 1.3.98.5). Catalysed by hydrogen peroxide-dependent heme synthase: cgR_1728.

Reaction sequence 14:
(1) ADP <=> dADP. dADP + Thioredoxin disulfide + H2O <=> Thioredoxin + ADP (R02017, EC 1.17.4.1). Catalysed by ribonucleoside-diphosphate reductase alpha chain: cgR_2437; ribonucleoside-diphosphate reductase beta chain: cgR_2432.
(2) dADP <=> dATP. ATP + dADP <=> ADP + dATP (R01137, EC 2.7.4.6). Catalysed by nucleoside-diphosphate kinase: cgR_2252.
(3) New starting compound: GDP <=> dGDP. dGDP + Thioredoxin disulfide + H2O <=> GDP + Thioredoxin (R02019, EC 1.17.4.1). Catalysed by ribonucleoside-diphosphate reductase alpha chain: cgR_2437; ribonucleoside-diphosphate reductase beta chain: cgR_2432.
(4) dGDP <=> dGTP. ATP + dGDP <=> ADP + dGTP (R01857, EC 2.7.4.6). Catalysed by nucleoside-diphosphate kinase: cgR_2252.
(5) New starting compound: CDP <=> dCDP. dCDP + Thioredoxin disulfide + H2O <=> Thioredoxin + CDP (R02024, EC 1.17.4.1). Catalysed by ribonucleoside-diphosphate reductase alpha chain: cgR_2437; ribonucleoside-diphosphate reductase beta chain: cgR_2432.
(6) dCDP <=> dCTP. ATP + dCDP <=> ADP + dCTP (R02326, EC 2.7.4.6). Catalysed by nucleoside-diphosphate kinase: cgR_2252.
(7) New starting compound: UDP <=> dUDP. dUDP + Thioredoxin disulfide + H2O <=> Thioredoxin + UDP (R02018, EC 1.17.4.1). Catalysed by ribonucleoside-diphosphate reductase alpha chain: cgR_2437; ribonucleoside-diphosphate reductase beta chain: cgR_2432.
(8) dUDP <=> dUTP. ATP + dUDP <=> ADP + dUTP (R02331, EC 2.7.4.6). Catalysed by nucleoside-diphosphate kinase: cgR_2252.

Reaction sequence 15:
(1) Benzoate <=> (1R,6S)-1,6-Dihydroxycyclohexa-2,4-diene-1-carboxylate. Benzoate + NADH + H+ + Oxygen <=> (1R,6S)-1,6-Dihydroxycyclohexa-2,4-diene-1-carboxylate + NAD+ (R05621, EC 1.14.12.10). Catalysed by benzoate/toluate 1,2-dioxygenase subunit alpha: cgR_2285; benzoate/toluate 1,2-dioxygenase subunit beta: cgR_2286; benzoate/toluate 1,2-dioxygenase reductase component: cgR_2287.
(2) (1R,6S)-1,6-Dihydroxycyclohexa-2,4-diene-1-carboxylate <=> Catechol. (1R,6S)-1,6-Dihydroxycyclohexa-2,4-diene-1-carboxylate + NAD+ <=> Catechol + NADH + CO2 + H+ (R00813, EC 1.3.1.25). Catalysed by dihydroxycyclohexadiene carboxylate dehydrogenase: cgR_2288.
(3) New starting compound: Toluate <=> cis-1,2-Dihydroxy-4-methylcyclohexa-3,5-diene-1-carboxylate. Toluate + Oxygen + NADH + H+ <=> cis-1,2-Dihydroxy-4-methylcyclohexa-3,5-diene-1-carboxylate + NAD+ (R05290, EC 1.14.12.-). Catalysed by benzoate/toluate 1,2-dioxygenase subunit alpha: cgR_2285; benzoate/toluate 1,2-dioxygenase subunit beta: cgR_2286; benzoate/toluate 1,2-dioxygenase reductase component: cgR_2287.
(4) cis-1,2-Dihydroxy-4-methylcyclohexa-3,5-diene-1-carboxylate <=> 4-Methylcatechol. cis-1,2-Dihydroxy-4-methylcyclohexa-3,5-diene-1-carboxylate + NAD+ <=> 4-Methylcatechol + CO2 + NADH + H+ (R05292, EC 1.3.1.67). Catalysed by dihydroxycyclohexadiene carboxylate dehydrogenase: cgR_2288.
(5) New starting compound: o-Toluate <=> 1,2-Dihydroxy-6-methylcyclohexa-3,5-dienecarboxylate. o-Toluate + Oxygen + NADH + H+ <=> 1,2-Dihydroxy-6-methylcyclohexa-3,5-dienecarboxylate + NAD+ (R05428, EC 1.14.12.-). Catalysed by benzoate/toluate 1,2-dioxygenase subunit alpha: cgR_2285; benzoate/toluate 1,2-dioxygenase subunit beta: cgR_2286; benzoate/toluate 1,2-dioxygenase reductase component: cgR_2287.
(6) 1,2-Dihydroxy-6-methylcyclohexa-3,5-dienecarboxylate <=> 2,3-Dihydroxytoluene. 1,2-Dihydroxy-6-methylcyclohexa-3,5-dienecarboxylate + NAD+ <=> 2,3-Dihydroxytoluene + NADH + CO2 + H+ (R05314, EC 1.3.1.68). Catalysed by dihydroxycyclohexadiene carboxylate dehydrogenase: cgR_2288.
(7) New starting compound: m-Methylbenzoate <=> 1,6-Dihydroxy-5-methylcyclohexa-2,4-dienecarboxylate. m-Methylbenzoate + NADH + Oxygen + H+ <=> 1,6-Dihydroxy-5-methylcyclohexa-2,4-dienecarboxylate + NAD+ (R05665, EC 1.14.12.-). Catalysed by benzoate/toluate 1,2-dioxygenase subunit alpha: cgR_2285; benzoate/toluate 1,2-dioxygenase subunit beta: cgR_2286; benzoate/toluate 1,2-dioxygenase reductase component: cgR_2287.
(8) 1,6-Dihydroxy-5-methylcyclohexa-2,4-dienecarboxylate <=> 2,3-Dihydroxytoluene. 1,6-Dihydroxy-5-methylcyclohexa-2,4-dienecarboxylate + NAD+ <=> 2,3-Dihydroxytoluene + CO2 + NADH + H+ (R05309, EC 1.3.1.-). Catalysed by dihydroxycyclohexadiene carboxylate dehydrogenase: cgR_2288.

Reaction sequence 16 (genes listed for only part of it):
(1) Oxaloacetate + Propanoyl-CoA <=> 2-Methylcitrate. 2-Methylcitrate + CoA <=> Propanoyl-CoA + Oxaloacetate + H2O (R00931, EC 2.3.3.5). Catalysed by 2-methylcitrate synthase: cgR_0779, cgR_0816.
(2) 2-Methylcitrate <=> 2-Methyl-trans-aconitate. Reaction R11263. No gene is listed for this step.
(3) 2-Methyl-trans-aconitate <=> (Z)-But-2-ene-1,2,3-tricarboxylate. Reaction R11264. No gene is listed for this step.
* Alternative to steps 2-3: 2-Methylcitrate <=> (Z)-But-2-ene-1,2,3-tricarboxylate. 2-Methylcitrate <=> (Z)-But-2-ene-1,2,3-tricarboxylate + H2O (R04424, EC 4.2.1.79). Catalysed by 2-methylcitrate dehydratase: cgR_0777, cgR_0814.
(4) (Z)-But-2-ene-1,2,3-tricarboxylate <=> (2S,3R)-3-Hydroxybutane-1,2,3-tricarboxylate. (2S,3R)-3-Hydroxybutane-1,2,3-tricarboxylate <=> (Z)-But-2-ene-1,2,3-tricarboxylate + H2O (R04425, EC 4.2.1.99). Catalysed by aconitate hydratase A / 2-methylisocitrate dehydratase: cgR_1598.
(5) (2S,3R)-3-Hydroxybutane-1,2,3-tricarboxylate <=> Succinate. (2S,3R)-3-Hydroxybutane-1,2,3-tricarboxylate <=> Pyruvate + Succinate (R00409, EC 4.1.3.30). Catalysed by isocitrate/methylisocitrate lyase: cgR_2212; methylisocitrate lyase: cgR_0778, cgR_0815.
(6) Succinate <=> Fumarate. Reaction R02164 (cgR_0444, cgR_0445, cgR_0443), as in step 8 of reaction sequence 2.
(7) Fumarate <=> (S)-Malate. Reaction R01082 (cgR_1099), as in step 9 of reaction sequence 2.
(8) (S)-Malate <=> Oxaloacetate. Reaction R00342 (cgR_2262), as in step 10 of reaction sequence 2. Alternatively: Reaction R00361 (cgR_1830), as in step 10 of reaction sequence 2.

Reaction sequence 17:
(1) Phosphoenolpyruvate + D-Erythrose 4-phosphate <=> 2-Dehydro-3-deoxy-D-arabino-heptonate 7-phosphate. Phosphoenolpyruvate + D-Erythrose 4-phosphate + H2O <=> 2-Dehydro-3-deoxy-D-arabino-heptonate 7-phosphate + Orthophosphate (R01826, EC 2.5.1.54). Catalysed by 3-deoxy-7-phosphoheptulonate synthase: cgR_1083, cgR_2060.
(2) 2-Dehydro-3-deoxy-D-arabino-heptonate 7-phosphate <=> 3-Dehydroquinate. 2-Dehydro-3-deoxy-D-arabino-heptonate 7-phosphate <=> 3-Dehydroquinate + Orthophosphate (R03083, EC 4.2.3.4). Catalysed by 3-dehydroquinate synthase: cgR_1670.
(3) 3-Dehydroquinate <=> 3-Dehydroshikimate. 3-Dehydroquinate <=> 3-Dehydroshikimate + H2O (R03084, EC 4.2.1.10). Catalysed by 3-dehydroquinate dehydratase II: cgR_0494.
(4) 3-Dehydroshikimate <=> Shikimate. Shikimate + NADP+ <=> 3-Dehydroshikimate + NADPH + H+ (R02413, EC 1.1.1.25). Catalysed by shikimate dehydrogenase: cgR_1216.
(5) Shikimate <=> Shikimate 3-phosphate. ATP + Shikimate <=> ADP + Shikimate 3-phosphate (R02412, EC 2.7.1.71). Catalysed by shikimate kinase: cgR_1671.
(6) Shikimate 3-phosphate <=> 5-O-(1-Carboxyvinyl)-3-phosphoshikimate. Phosphoenolpyruvate + Shikimate 3-phosphate <=> Orthophosphate + 5-O-(1-Carboxyvinyl)-3-phosphoshikimate (R03460, EC 2.5.1.19). Catalysed by 3-phosphoshikimate 1-carboxyvinyltransferase: cgR_0873.
(7) 5-O-(1-Carboxyvinyl)-3-phosphoshikimate <=> Chorismate. 5-O-(1-Carboxyvinyl)-3-phosphoshikimate <=> Chorismate + Orthophosphate (R01714, EC 4.2.3.5). Catalysed by chorismate synthase: cgR_1672.

Reaction sequence 18:
(1) UDP <=> dUDP. Reaction R02018 (cgR_2437, cgR_2432), as in step 7 of reaction sequence 14.
(2) dUDP <=> dUTP. Reaction R02331 (cgR_2252), as in step 8 of reaction sequence 14.
(3) dUTP <=> dUMP. dUTP + H2O <=> dUMP + Diphosphate (R02100, EC 3.6.1.23). Catalysed by dUTP diphosphatase: cgR_1734.
(4) dUMP <=> dTMP. dUMP + 5,10-Methylenetetrahydrofolate <=> Dihydrofolate + dTMP (R02101, EC 2.1.1.45). Catalysed by thymidylate synthase: cgR_0959. Alternatively: 5,10-Methylenetetrahydrofolate + dUMP + NADPH + H+ <=> Tetrahydrofolate + dTMP + NADP+ (R06613, EC 2.1.1.148). Catalysed by thymidylate synthase (FAD): cgR_1801.
(5) dTMP <=> dTDP. ATP + dTMP <=> ADP + dTDP (R02094, EC 2.7.4.9). Catalysed by dTMP kinase: cgR_0862.
(6) dTDP <=> dTTP. ATP + dTDP <=> ADP + dTTP (R02093, EC 2.7.4.6). Catalysed by nucleoside-diphosphate kinase: cgR_2252.

Reaction sequence 19:
(1) D-Fructose 6-phosphate <=> D-Glucosamine 6-phosphate. L-Glutamine + D-Fructose 6-phosphate <=> L-Glutamate + D-Glucosamine 6-phosphate (R00768, EC 2.6.1.16). Catalysed by glutamine---fructose-6-phosphate transaminase (isomerizing): cgR_2143.
(2) D-Glucosamine 6-phosphate <=> alpha-D-Glucosamine 1-phosphate. alpha-D-Glucosamine 1-phosphate <=> D-Glucosamine 6-phosphate (R02060, EC 5.4.2.10). Catalysed by phosphoglucosamine mutase: cgR_0701.
(3) alpha-D-Glucosamine 1-phosphate <=> N-Acetyl-alpha-D-glucosamine 1-phosphate. Acetyl-CoA + alpha-D-Glucosamine 1-phosphate <=> CoA + N-Acetyl-alpha-D-glucosamine 1-phosphate (R05332, EC 2.3.1.157). Catalysed by bifunctional UDP-N-acetylglucosamine pyrophosphorylase / glucosamine-1-phosphate N-acetyltransferase: cgR_1044.
(4) N-Acetyl-alpha-D-glucosamine 1-phosphate <=> UDP-N-acetyl-alpha-D-glucosamine. UTP + N-Acetyl-alpha-D-glucosamine 1-phosphate <=> Diphosphate + UDP-N-acetyl-alpha-D-glucosamine (R00416, EC 2.7.7.23). Catalysed by bifunctional UDP-N-acetylglucosamine pyrophosphorylase / glucosamine-1-phosphate N-acetyltransferase: cgR_1044.
(5) UDP-N-acetyl-alpha-D-glucosamine <=> UDP-N-acetyl-3-(1-carboxyvinyl)-D-glucosamine. Phosphoenolpyruvate + UDP-N-acetyl-alpha-D-glucosamine <=> UDP-N-acetyl-3-(1-carboxyvinyl)-D-glucosamine + Orthophosphate (R00660, EC 2.5.1.7). Catalysed by UDP-N-acetylglucosamine 1-carboxyvinyltransferase: cgR_2462.
(6) UDP-N-acetyl-3-(1-carboxyvinyl)-D-glucosamine <=> UDP-N-acetylmuramate. UDP-N-acetylmuramate + NAD+ <=> UDP-N-acetyl-3-(1-carboxyvinyl)-D-glucosamine + NADH + H+ (R03191, EC 1.3.1.98). Catalysed by UDP-N-acetylmuramate dehydrogenase: cgR_0470. Alternatively: UDP-N-acetylmuramate + NADP+ <=> UDP-N-acetyl-3-(1-carboxyvinyl)-D-glucosamine + NADPH + H+ (R03192, EC 1.3.1.98). Catalysed by UDP-N-acetylmuramate dehydrogenase: cgR_0470.

Reaction sequence 20:
(1) Chorismate <=> Anthranilate. Chorismate + Ammonia <=> Anthranilate + Pyruvate + H2O (R00985, EC 4.1.3.27). Catalysed by anthranilate synthase component I: cgR_2916; anthranilate synthase component II: cgR_2917. Alternatively: Chorismate + L-Glutamine <=> Anthranilate + Pyruvate + L-Glutamate (R00986, EC 4.1.3.27). Catalysed by anthranilate synthase component I: cgR_2916; anthranilate synthase component II: cgR_2917.
(2) Anthranilate <=> N-(5-Phospho-D-ribosyl)anthranilate. N-(5-Phospho-D-ribosyl)anthranilate + Diphosphate <=> Anthranilate + 5-Phospho-alpha-D-ribose 1-diphosphate (R01073, EC 2.4.2.18). Catalysed by anthranilate phosphoribosyltransferase: cgR_2918.
(3) N-(5-Phospho-D-ribosyl)anthranilate <=> 1-(2-Carboxyphenylamino)-1-deoxy-D-ribulose 5-phosphate (R03509, EC 5.3.1.24). Catalysed by indole-3-glycerol phosphate synthase / phosphoribosylanthranilate isomerase: cgR_2919; phosphoribosyl isomerase A: cgR_1980.
(4) 1-(2-Carboxyphenylamino)-1-deoxy-D-ribulose 5-phosphate <=> Indoleglycerol phosphate. 1-(2-Carboxyphenylamino)-1-deoxy-D-ribulose 5-phosphate <=> Indoleglycerol phosphate + CO2 + H2O (R03508, EC 4.1.1.48). Catalysed by indole-3-glycerol phosphate synthase: cgR_1975; indole-3-glycerol phosphate synthase / phosphoribosylanthranilate isomerase: cgR_2919.
(5) Indoleglycerol phosphate <=> L-Tryptophan. L-Serine + Indoleglycerol phosphate <=> L-Tryptophan + D-Glyceraldehyde 3-phosphate + H2O (R02722, EC 4.2.1.20). Catalysed by tryptophan synthase alpha chain: cgR_2921; tryptophan synthase beta chain: cgR_2920.

Reaction sequence 21:
(1) Acetyl-CoA + Oxaloacetate <=> Citrate. Reaction R00351 (cgR_0943, cgR_0779, cgR_0816), as in step 1 of reaction sequence 2.
(2) Citrate <=> cis-Aconitate. Reaction R01325 (cgR_1598), as in step 2 of reaction sequence 2.
(3) cis-Aconitate <=> Isocitrate. Reaction R01900 (cgR_1598), as in step 2 of reaction sequence 2.
(4) Isocitrate <=> Glyoxylate. Isocitrate <=> Succinate + Glyoxylate (R00479, EC 4.1.3.1). Catalysed by isocitrate/methylisocitrate lyase: cgR_2212.
(5) Acetyl-CoA + Glyoxylate <=> (S)-Malate. (S)-Malate + CoA <=> Acetyl-CoA + H2O + Glyoxylate (R00472, EC 2.3.3.9). Catalysed by malate synthase: cgR_2211.
(6) (S)-Malate <=> Oxaloacetate. Reaction R00342 (cgR_2262), as in step 10 of reaction sequence 2.

Reaction sequence 22:
(1) L-Aspartate <=> Iminoaspartate. L-Aspartate + NAD+ <=> Iminoaspartate + NADH + H+ (R07410, EC 1.4.1.21). Catalysed by aspartate dehydrogenase: cgR_1126. Alternatively: L-Aspartate + NADP+ <=> Iminoaspartate + NADPH + H+ (R07407, EC 1.4.1.21). Catalysed by aspartate dehydrogenase: cgR_1126.
(2) Iminoaspartate <=> Quinolinate. Quinolinate + 2 H2O + Orthophosphate <=> Iminoaspartate + Glycerone phosphate (R04292, EC 2.5.1.72). Catalysed by quinolinate synthase: cgR_1152.
(3) Quinolinate <=> Nicotinate D-ribonucleotide. Nicotinate D-ribonucleotide + Diphosphate + CO2 <=> Quinolinate + 5-Phospho-alpha-D-ribose 1-diphosphate (R03348, EC 2.4.2.19). Catalysed by nicotinate-nucleotide pyrophosphorylase (carboxylating): cgR_1151.
(4) Nicotinate D-ribonucleotide <=> Deamino-NAD+. ATP + Nicotinate D-ribonucleotide <=> Diphosphate + Deamino-NAD+ (R03005, EC 2.7.7.18). Catalysed by nicotinate-nucleotide adenylyltransferase: cgR_2235.
(5) Deamino-NAD+ <=> NAD+. ATP + Deamino-NAD+ + Ammonia <=> AMP + Diphosphate + NAD+ (R00189, EC 6.3.1.5). Catalysed by NAD+ synthase: cgR_2441.

Reaction sequence 23:
(1) Very-long-chain acyl-CoA <=> Very-long-chain alpha-carboxyacyl-CoA. ATP + Very-long-chain acyl-CoA + HCO3- <=> ADP + Orthophosphate + Very-long-chain alpha-carboxyacyl-CoA (R13256, EC 6.4.1.-). Catalysed by acetyl-CoA/propionyl-CoA/long-chain acyl-CoA carboxylase, biotin carboxylase, biotin carboxyl carrier protein: cgR_0820; long-chain acyl-CoA carboxylase carboxyl transferase subunit: cgR_2759; propionyl-CoA/long-chain acyl-CoA carboxylase carboxyl transferase subunit: cgR_0827, cgR_0828; acyl-CoA carboxylase epsilon subunit: cgR_0826.
(2) New starting compound: Meromycolic acid <=> Meromycoloyl-[acp Pks13]. ATP + Meromycolic acid + Acyl-carrier protein <=> AMP + Diphosphate + Meromycoloyl-[acp Pks13] (R13274, EC 6.2.1.-). Catalysed by fatty acyl-AMP ligase FadD32: cgR_2761.
(3) Meromycoloyl-[acp Pks13] + Very-long-chain alpha-carboxyacyl-CoA + alpha,alpha-Trehalose <=> Trehalose mycolic-beta-ketoester. Meromycoloyl-[acp] + Very-long-chain alpha-carboxyacyl-CoA + alpha,alpha-Trehalose <=> Trehalose mycolic-beta-ketoester + CoA + CO2 + Acyl-carrier protein (R13275). Catalysed by polyketide synthase 13: cgR_2760.
(4) Trehalose mycolic-beta-ketoester <=> Trehalose monomycolate. Trehalose monomycolate + NADP+ <=> Trehalose mycolic-beta-ketoester + NADPH + H+ (R13276). Catalysed by mycolic acid reductase: cgR_2383.
(5) Trehalose monomycolate <=> Trehalose dimycolate. 2 Trehalose monomycolate <=> alpha,alpha-Trehalose + Trehalose dimycolate (R13277, EC 2.3.1.122). Catalysed by diacylglycerol O-acyltransferase / trehalose O-mycolyltransferase / mycolyltransferase Ag85: cgR_2766.
(6) From the product of step 4: Trehalose monomycolate <=> mAGP. Trehalose monomycolate + AGP <=> alpha,alpha-Trehalose + mAGP (R13278, EC 2.3.1.-). Catalysed by diacylglycerol O-acyltransferase / trehalose O-mycolyltransferase / mycolyltransferase Ag85: cgR_2766.
(7) From the product of step 4: Trehalose monomycolate + D-Glucose <=> Glucose monomycolate. Trehalose monomycolate + D-Glucose <=> alpha,alpha-Trehalose + Glucose monomycolate (R13280, EC 2.3.1.-). Catalysed by diacylglycerol O-acyltransferase / trehalose O-mycolyltransferase / mycolyltransferase Ag85: cgR_2766.

Reaction sequence 24:
(1) L-Glutamate <=> N-Acetyl-L-glutamate. Acetyl-CoA + L-Glutamate <=> CoA + N-Acetyl-L-glutamate (R00259, EC 2.3.1.1). Catalysed by glutamate N-acetyltransferase / amino-acid N-acetyltransferase: cgR_1458; N-acetylglutamate synthase: cgR_2643.
(2) N-Acetyl-L-glutamate <=> N-Acetyl-L-glutamate 5-phosphate. ATP + N-Acetyl-L-glutamate <=> ADP + N-Acetyl-L-glutamate 5-phosphate (R02649, EC 2.7.2.8). Catalysed by acetylglutamate kinase: cgR_1459.
(3) N-Acetyl-L-glutamate 5-phosphate <=> N-Acetyl-L-glutamate 5-semialdehyde. N-Acetyl-L-glutamate 5-semialdehyde + Orthophosphate + NADP+ <=> N-Acetyl-L-glutamate 5-phosphate + NADPH + H+ (R03443, EC 1.2.1.38). Catalysed by N-acetyl-gamma-glutamyl-phosphate reductase: cgR_1457.
(4) N-Acetyl-L-glutamate 5-semialdehyde <=> N-Acetylornithine. N-Acetylornithine + 2-Oxoglutarate <=> N-Acetyl-L-glutamate 5-semialdehyde + L-Glutamate (R02283, EC 2.6.1.11). Catalysed by acetylornithine/N-succinyldiaminopimelate aminotransferase: cgR_1460.
(5) N-Acetylornithine <=> L-Ornithine. N-Acetylornithine + L-Glutamate <=> L-Ornithine + N-Acetyl-L-glutamate (R02282, EC 2.3.1.35). Catalysed by glutamate N-acetyltransferase / amino-acid N-acetyltransferase: cgR_1458.

Reaction sequence 25:
(1) IMP <=> Xanthosine 5'-phosphate. IMP + NAD+ + H2O <=> Xanthosine 5'-phosphate + NADH + H+ (R01130, EC 1.1.1.205). Catalysed by IMP dehydrogenase: cgR_0722, cgR_0723.
(2) Xanthosine 5'-phosphate <=> GMP. ATP + Xanthosine 5'-phosphate + Ammonia <=> AMP + Diphosphate + GMP (R01230, EC 6.3.5.2). Catalysed by GMP synthase (glutamine-hydrolysing): cgR_0726, cgR_1600. Alternatively: ATP + Xanthosine 5'-phosphate + L-Glutamine + H2O <=> AMP + Diphosphate + GMP + L-Glutamate (R01231, EC 6.3.5.2). Catalysed by GMP synthase (glutamine-hydrolysing): cgR_0726, cgR_1600.
(3) GMP <=> GDP. ATP + GMP <=> ADP + GDP (R00332, EC 2.7.4.8). Catalysed by guanylate kinase: cgR_1655.
(4) GDP <=> GTP. ATP + GDP <=> ADP + GTP (R00330, EC 2.7.4.6). Catalysed by nucleoside-diphosphate kinase: cgR_2252.

Reaction sequence 26:
(1) UMP <=> UDP. ATP + UMP <=> ADP + UDP (R00158, EC 2.7.4.22). Catalysed by uridylate kinase: cgR_1852.
(2) UDP <=> UTP. ATP + UDP <=> ADP + UTP (R00156, EC 2.7.4.6). Catalysed by nucleoside-diphosphate kinase: cgR_2252.
(3) UTP <=> CTP. ATP + UTP + Ammonia <=> ADP + Orthophosphate + CTP (R00571, EC 6.3.4.2). Catalysed by CTP synthase: cgR_1478. Alternatively: ATP + UTP + L-Glutamine + H2O <=> ADP + Orthophosphate + CTP + L-Glutamate (R00573, EC 6.3.4.2). Catalysed by CTP synthase: cgR_1478.
(4) CTP <=> CDP. ATP + CDP <=> ADP + CTP (R00570, EC 2.7.4.6). Catalysed by nucleoside-diphosphate kinase: cgR_2252.

Reaction sequence 27:
(1) L-Valine <=> 3-Methyl-2-oxobutanoic acid. Reaction R01214 (cgR_2084), as in step 5 of reaction sequence 6.
(2) 3-Methyl-2-oxobutanoic acid <=> 2-Dehydropantoate. 5,10-Methylenetetrahydrofolate + 3-Methyl-2-oxobutanoic acid + H2O <=> Tetrahydrofolate + 2-Dehydropantoate (R01226, EC 2.1.2.11). Catalysed by 3-methyl-2-oxobutanoate hydroxymethyltransferase: cgR_0190.
(3) 2-Dehydropantoate <=> (R)-Pantoate. (R)-Pantoate + NADP+ <=> 2-Dehydropantoate + NADPH + H+ (R02472, EC 1.1.1.169). Catalysed by 2-dehydropantoate 2-reductase: cgR_1172.
(4) New starting compound: L-Aspartate <=> beta-Alanine. L-Aspartate <=> beta-Alanine + CO2 (R00489, EC 4.1.1.11). Catalysed by aspartate 1-decarboxylase: cgR_0214.
(5) (R)-Pantoate + beta-Alanine <=> Pantothenate. ATP + (R)-Pantoate + beta-Alanine <=> AMP + Diphosphate + Pantothenate (R02473, EC 6.3.2.1). Catalysed by pantoate--beta-alanine ligase: cgR_0189, cgR_2589.

Reaction sequence 28:
(1) Pantothenate <=> D-4'-Phosphopantothenate. ATP + Pantothenate <=> ADP + D-4'-Phosphopantothenate (R03018, EC 2.7.1.33). Catalysed by type I pantothenate kinase: cgR_1086.
(2) D-4'-Phosphopantothenate <=> (R)-4'-Phosphopantothenoyl-L-cysteine. CTP + D-4'-Phosphopantothenate + L-Cysteine <=> CMP + Diphosphate + (R)-4'-Phosphopantothenoyl-L-cysteine (R04231, EC 6.3.2.5). Catalysed by phosphopantothenoylcysteine decarboxylase / phosphopantothenate---cysteine ligase: cgR_1653.
(3) (R)-4'-Phosphopantothenoyl-L-cysteine <=> Pantetheine 4'-phosphate. (R)-4'-Phosphopantothenoyl-L-cysteine <=> Pantetheine 4'-phosphate + CO2 (R03269, EC 4.1.1.36). Catalysed by phosphopantothenoylcysteine decarboxylase / phosphopantothenate---cysteine ligase: cgR_1653.
(4) Pantetheine 4'-phosphate <=> Dephospho-CoA. ATP + Pantetheine 4'-phosphate <=> Diphosphate + Dephospho-CoA (R03035, EC 2.7.7.3). Catalysed by pantetheine-phosphate adenylyltransferase: cgR_1403.
(5) Dephospho-CoA <=> CoA. ATP + Dephospho-CoA <=> ADP + CoA (R00130, EC 2.7.1.24). Catalysed by dephospho-CoA kinase: cgR_1426.

Reaction sequence 29:
(1) Decaprenol phosphate + UDP-N-acetyl-D-glucosamine <=> GlcNAc-pyrophosphoryldecaprenol. UDP-N-acetyl-D-glucosamine + Decaprenol phosphate <=> UMP + GlcNAc-pyrophosphoryldecaprenol (R12075, EC 2.7.8.35). Catalysed by UDP-GlcNAc:undecaprenyl-phosphate/decaprenyl-phosphate GlcNAc-1-phosphate transferase: cgR_1282.
(2) GlcNAc-pyrophosphoryldecaprenol + dTDP-L-rhamnose <=> Rhamnosyl-N-acetyl-glucosaminyl-decaprenyl diphosphate. dTDP-L-rhamnose + GlcNAc-pyrophosphoryldecaprenol <=> dTDP + Rhamnosyl-N-acetyl-glucosaminyl-decaprenyl diphosphate (R12077, EC 2.4.1.289). Catalysed by N-acetylglucosaminyl-diphospho-decaprenol L-rhamnosyltransferase: cgR_0850.
(3) Rhamnosyl-N-acetyl-glucosaminyl-decaprenyl diphosphate + UDP-alpha-D-galactofuranose <=> Glycolipid 3. UDP-alpha-D-galactofuranose + Rhamnosyl-N-acetyl-glucosaminyl-decaprenyl diphosphate <=> UDP + Glycolipid 3 (R12078, EC 2.4.1.287). Catalysed by rhamnopyranosyl-N-acetylglucosaminyl-diphospho-decaprenol beta-1,3/1,4-galactofuranosyltransferase: cgR_0277.
(4) Glycolipid 3 <=> Glycolipid 4. UDP-alpha-D-galactofuranose + Glycolipid 3 <=> UDP + Glycolipid 4 (R12079, EC 2.4.1.287). Catalysed by rhamnopyranosyl-N-acetylglucosaminyl-diphospho-decaprenol beta-1,3/1,4-galactofuranosyltransferase: cgR_0277.
(5) Glycolipid 4 <=> Glycolipid 5. UDP-alpha-D-galactofuranose + Glycolipid 4 <=> UDP + Glycolipid 5 (R12080, EC 2.4.1.288). Catalysed by galactofuranosylgalactofuranosylrhamnosyl-N-acetylglucosaminyl-diphospho-decaprenol beta-1,5/1,6-galactofuranosyltransferase: cgR_2770.

Reaction sequence 30:
(1) IMP <=> N6-(1,2-Dicarboxyethyl)-AMP. GTP + IMP + L-Aspartate <=> GDP + Orthophosphate + N6-(1,2-Dicarboxyethyl)-AMP (R01135, EC 6.3.4.4). Catalysed by adenylosuccinate synthase: cgR_2663.
(2) N6-(1,2-Dicarboxyethyl)-AMP <=> AMP. N6-(1,2-Dicarboxyethyl)-AMP <=> Fumarate + AMP (R01083, EC 4.3.2.2). Catalysed by adenylosuccinate lyase: cgR_2502.
(3) AMP <=> ADP. ATP + AMP <=> 2 ADP (R00127, EC 2.7.4.3). Catalysed by adenylate kinase: cgR_0670.
(4) ADP <=> ATP. ATP + NDP <=> ADP + Nucleoside triphosphate (R00331, EC 2.7.4.6). Catalysed by nucleoside-diphosphate kinase: cgR_2252.

Reaction sequence 31:
(1) alpha-D-Glucose <=> alpha-D-Glucose 6-phosphate. Reaction R01786 (cgR_2067, cgR_2552), as in step 1 of reaction sequence 7. Alternatively: Reaction R02189 (cgR_1739), as in step 1 of reaction sequence 7.
(2) alpha-D-Glucose 6-phosphate <=> D-Glucose 1-phosphate. D-Glucose 1-phosphate <=> alpha-D-Glucose 6-phosphate (R00959, EC 5.4.2.2). Catalysed by phosphoglucomutase: cgR_2446.
(3) D-Glucose 1-phosphate <=> UDP-glucose. UTP + D-Glucose 1-phosphate <=> Diphosphate + UDP-glucose (R00289, EC 2.7.7.9). Catalysed by UTP--glucose-1-phosphate uridylyltransferase: cgR_0440, cgR_0995.

Reaction sequence 32:
(1) Catechol <=> cis,cis-Muconate. Catechol + Oxygen <=> cis,cis-Muconate (R00817, EC 1.13.11.1). Catalysed by catechol 1,2-dioxygenase: cgR_2284.
(2) cis,cis-Muconate <=> (S)-5-Oxo-2,5-dihydrofuran-2-acetate (R06989, EC 5.5.1.1). Catalysed by muconate cycloisomerase: cgR_2283.
(3) (S)-5-Oxo-2,5-dihydrofuran-2-acetate <=> 2-Oxo-2,3-dihydrofuran-5-acetate (R06990, EC 5.3.3.4). Catalysed by muconolactone D-isomerase: cgR_2282.
(4) 2-Oxo-2,3-dihydrofuran-5-acetate <=> 3-Oxoadipate. 2-Oxo-2,3-dihydrofuran-5-acetate + H2O <=> 3-Oxoadipate (R02991, EC 3.1.1.24). Catalysed by 3-oxoadipate enol-lactonase: cgR_2275.

Reaction sequence 33:
(1) 3-Methyl-2-oxobutanoic acid + Acetyl-CoA <=> alpha-Isopropylmalate. alpha-Isopropylmalate + CoA <=> Acetyl-CoA + 3-Methyl-2-oxobutanoic acid + H2O (R01213, EC 2.3.3.13). Catalysed by 2-isopropylmalate synthase: cgR_0323.
(2) alpha-Isopropylmalate => (2R,3S)-3-Isopropylmalate. alpha-Isopropylmalate <=> 2-Isopropylmaleate + H2O (R03968, EC 4.2.1.33). Catalysed by 3-isopropylmalate/(R)-2-methylmalate dehydratase large subunit: cgR_1390; 3-isopropylmalate/(R)-2-methylmalate dehydratase small subunit: cgR_1391. Then: (2R,3S)-3-Isopropylmalate <=> 2-Isopropylmaleate + H2O (R04001, EC 4.2.1.33). Catalysed by 3-isopropylmalate/(R)-2-methylmalate dehydratase large subunit: cgR_1390; 3-isopropylmalate/(R)-2-methylmalate dehydratase small subunit: cgR_1391.
(3) (2R,3S)-3-Isopropylmalate <=> 4-Methyl-2-oxopentanoate. (2R,3S)-3-Isopropylmalate + NAD+ <=> (2S)-2-Isopropyl-3-oxosuccinate + NADH + H+ (R04426, EC 1.1.1.85). Catalysed by 3-isopropylmalate dehydrogenase: cgR_1364. Then: 4-Methyl-2-oxopentanoate + CO2 <=> (2S)-2-Isopropyl-3-oxosuccinate (R01652). Non-enzymatic.

Reaction sequence 34:
(1) D-Glucose 1-phosphate <=> dTDP-glucose. dTTP + D-Glucose 1-phosphate <=> Diphosphate + dTDP-glucose (R02328, EC 2.7.7.24). Catalysed by glucose-1-phosphate thymidylyltransferase: cgR_0415.
(2) dTDP-glucose <=> dTDP-4-oxo-6-deoxy-D-glucose. dTDP-glucose <=> dTDP-4-oxo-6-deoxy-D-glucose + H2O (R06513, EC 4.2.1.46). Catalysed by dTDP-glucose 4,6-dehydratase: cgR_0417.
(3) dTDP-4-oxo-6-deoxy-D-glucose <=> dTDP-4-dehydro-beta-L-rhamnose (R06514, EC 5.1.3.13). Catalysed by dTDP-4-dehydrorhamnose 3,5-epimerase/reductase: cgR_0416.
(4) dTDP-4-dehydro-beta-L-rhamnose <=> dTDP-L-rhamnose. dTDP-L-rhamnose + NADP+ <=> dTDP-4-dehydro-beta-L-rhamnose + NADPH + H+ (R02777, EC 1.1.1.133). Catalysed by dTDP-4-dehydrorhamnose 3,5-epimerase/reductase: cgR_0416.

Name of this pathway: Metabolic pathways - Corynebacterium glutamicum R
KEGG pathway cgt01100
